blankName (JBiaggi/GECKO), a genome-scale metabolic model of Yarrowia lipolytica CLIB122: subsystems with one or two reactions

Taurine and hypotaurine metabolism
- oxygen + 2-oxoglutarate + taurine + 0.166016 prot_Q6C0P5 => H+_p+1 + succinate + carbon dioxide + sulphite + aminoacetaldehyde in the cytoplasm. taurine dioxygenase, encoded by YALI0F22825g.

Polyprenyl biosynthesis
- isopentenyl diphosphate [mitochondrion] + pentaprenyl diphosphate [mitochondrion] + 26.8281 prot_Q6CBH3 [cytoplasm] => diphosphate [mitochondrion] + hexaprenyl diphosphate [mitochondrion]. trans-pentaprenyltranstransferase, encoded by YALI0C18755g.

Transport, golgi
- GDP-alpha-D-mannose [cytoplasm] + GMP [Golgi] => GDP-alpha-D-mannose [Golgi] + GMP [cytoplasm]. GDP-mannose antiport, no gene assigned.

Fatty acid desaturation
- palmitoyl-CoA [endoplasmic reticulum membrane] + oxygen [endoplasmic reticulum membrane] + NADH [endoplasmic reticulum membrane] + H+_p+1 [endoplasmic reticulum membrane] + 7.35723 prot_Q6CCW6 [cytoplasm] => 2 H2O [endoplasmic reticulum membrane] + NAD [endoplasmic reticulum membrane] + palmitoleoyl-CoA [endoplasmic reticulum membrane]. palmitoyl-CoA desaturase (n-C16:0CoA - n-C16:1CoA), ER membrane, encoded by YALI0C05951g.
- stearoyl-CoA [endoplasmic reticulum membrane] + oxygen [endoplasmic reticulum membrane] + NADH [endoplasmic reticulum membrane] + H+_p+1 [endoplasmic reticulum membrane] + 7.27439 prot_Q6CCW6 [cytoplasm] => 2 H2O [endoplasmic reticulum membrane] + NAD [endoplasmic reticulum membrane] + oleoyl-CoA [endoplasmic reticulum membrane]. stearoyl-CoA desaturase (n-C18:0CoA - n-C18:1CoA), ER membrane, encoded by YALI0C05951g.

Maintenance
- ATP [cytoplasm] + H2O [cytoplasm] + 4.87073 prot_Q6CDQ7 [cytoplasm] => ADP [cytoplasm] + H+_p+1 [extracellular] + phosphate [cytoplasm]. ATPase, cytosolic, encoded by YALI0B22066g.

Diphtamide biosynthesis
- S-adenosyl-L-methionine + 2-(3-amino-3-carboxypropyl)-L-histidine + 0.33027 prot_Q6C1E0 => H+_p+1 + S-adenosyl-L-homocysteine + 2-[3-carboxy-3-(methylammonio)propyl]-L-histidine in the cytoplasm. diphthine synthase, encoded by YALI0F17138g.

Transport, ER membrane to nucleus
- 1-phosphatidyl-1D-myo-inositol [endoplasmic reticulum membrane] => 1-phosphatidyl-1D-myo-inositol [nucleus]. 1-phosphatidyl-1D-myo-inositol transport, ER membrane-nucleus, no gene assigned.
- 1-phosphatidyl-1D-myo-inositol [nucleus] => 1-phosphatidyl-1D-myo-inositol [endoplasmic reticulum membrane]. 1-phosphatidyl-1D-myo-inositol transport, ER membrane-nucleus (reversible), no gene assigned.

C5-branched dibasic acid metabolism
- ATP [mitochondrion] + coenzyme A [mitochondrion] + itaconate [mitochondrion] + 0.16232 prot_Q6C4S9 [cytoplasm] + 0.222151 prot_Q6CA97 [cytoplasm] => ADP [mitochondrion] + phosphate [mitochondrion] + itaconyl-CoA [mitochondrion]. itaconate-CoA ligase (ADP-forming), encoded by YALI0D04741g and YALI0E24013g.
- ADP [mitochondrion] + phosphate [mitochondrion] + itaconyl-CoA [mitochondrion] + 0.433838 prot_Q6C4S9 [cytoplasm] + 0.59375 prot_Q6CA97 [cytoplasm] => ATP [mitochondrion] + coenzyme A [mitochondrion] + itaconate [mitochondrion]. itaconate-CoA ligase (ADP-forming) (reversible), encoded by YALI0D04741g and YALI0E24013g.

Cysteine and methionine metabolism, one carbon pool by folate
- 5-methyltetrahydrofolate + L-homocysteine + 11.0399 prot_Q6C638 => H+_p+1 + THF + L-methionine in the cytoplasm. methionine synthase, encoded by YALI0E12683g.

Carbon metabolism
- sedoheptulose 1,7-bisphosphate + 1.25718 prot_Q6C4K5 => D-erythrose 4-phosphate + dihydroxyacetone phosphate in the cytoplasm. sedoheptulose 1,7-bisphosphate D-glyceraldehyde-3-phosphate-lyase, encoded by YALI0E26004g.
- D-erythrose 4-phosphate + dihydroxyacetone phosphate + 0.804388 prot_Q6C4K5 => sedoheptulose 1,7-bisphosphate in the cytoplasm. sedoheptulose 1,7-bisphosphate D-glyceraldehyde-3-phosphate-lyase (reversible), encoded by YALI0E26004g.